One subsystem of zhow (y1zh2/the-GEM-of-Kosakonia), a genome-scale metabolic model of an organism or community that the file does not name: 18 reactions and 28 genes.
The model file names no subsystems; reactions are grouped by the subsystem or pathway that their identifiers have in BiGG, VMH, KEGG or MetaCyc, so a group may be only a fragment of its pathway.

1. Aspartate kinase, EC 2.7.2.4
   L-Aspartate + ATP <-> 4-Phospho-L-aspartate + ADP  (cytosol)
   Genes: orf03655 or orf04034 or orf04185

2. Aspartate-semialdehyde dehydrogenase, EC 1.2.1.11
   L-Aspartate 4-semialdehyde + NADP+ + Phosphate <-> 4-Phospho-L-aspartate + H+ + NADPH  (cytosol)
   Genes: orf01361 or orf03964

3. L-allo-threonine dehydrogenase, EC 1.1.1.381
   L-Allo-threonine + NADP+ <-> L-2-Amino-3-oxobutanoate + H+ + NADPH  (cytosol)
   Genes: orf02357 or orf02761

4. Homoserine dehydrogenase (NADPH), EC 1.1.1.3
   L-Homoserine + NADP+ <-> L-Aspartate 4-semialdehyde + H+ + NADPH  (cytosol)
   Genes: orf03655 or orf04185

5. Dihydrodipicolinate synthase
   L-Aspartate 4-semialdehyde + Pyruvate -> 2,3-Dihydrodipicolinate + 2 H2O + H+  (cytosol)
   Genes: orf00058 or orf01191 or orf04214

6. Dihydrodipicolinate reductase (NADPH), EC 1.3.1.26
   2,3-Dihydrodipicolinate + H+ + NADPH -> NADP+ + 2,3,4,5-Tetrahydrodipicolinate  (cytosol)
   Genes: orf03635

7. Tetrahydrodipicolinate succinylase, EC 2.3.1.117
   H2O + Succinyl-CoA + 2,3,4,5-Tetrahydrodipicolinate -> CoA + N-Succinyl-2-L-amino-6-oxoheptanedioate  (cytosol)
   Genes: orf03520

8. Succinyldiaminopimelate transaminase, EC 2.6.1.17
   2-Oxoglutarate + N-Succinyl-LL-2,6-diaminoheptanedioate <-> L-Glutamate + N-Succinyl-2-L-amino-6-oxoheptanedioate  (cytosol)
   Genes: orf00271 or orf00344 or orf02524 or orf02839 or orf02918

9. Homoserine kinase, EC 2.7.1.39
   ATP + L-Homoserine -> ADP + H+ + O-Phospho-L-homoserine  (cytosol)
   Genes: orf03654

10. Threonine synthase, EC 4.2.3.1
   H2O + O-Phospho-L-homoserine -> Phosphate + L-Threonine  (cytosol)
   Genes: orf03653

11. Threonine aldolase, EC 4.1.2.48, 4.1.2.5
   L-Threonine -> Acetaldehyde + Glycine  (cytosol)
   Genes: orf01109 or orf02871

12. Phospho-L-threonine phosphatase (periplasmic), EC 3.1.3
   H2O + L-Threonine O-3-phosphate -> Phosphate + L-Threonine  (periplasm)
   Genes: orf03367 or orf04003

13. Succinyl-diaminopimelate desuccinylase, EC 3.5.1.18
   H2O + N-Succinyl-LL-2,6-diaminoheptanedioate -> LL-2,6-Diaminoheptanedioate + Succinate  (cytosol)
   Genes: orf01198

14. Diaminopimelate epimerase, EC 5.1.1.7
   LL-2,6-Diaminoheptanedioate <-> Meso-2,6-Diaminoheptanedioate  (cytosol)
   Genes: orf04127

15. Diaminopimelate decarboxylase, EC 4.1.1.20
   Meso-2,6-Diaminoheptanedioate + H+ -> CO2 + L-Lysine  (cytosol)
   Genes: orf00783

16. Lysine 2,3-aminomutase, EC 5.4.3.2
   L-Lysine <-> (3S)-3,6-Diaminohexanoate  (cytosol)
   Genes: orf03913

17. Lysine decarboxylase, EC 4.1.1.18
   H+ + L-Lysine -> 1,5-Diaminopentane + CO2  (cytosol)
   Genes: orf03500

18. L-allo-Threonine Aldolase
   L-Allo-threonine -> Acetaldehyde + Glycine  (cytosol)
   Genes: orf01109 or orf02871

Subsystem: Threonine and Lysine Metabolism